D-Glutamine and D-glutamate metabolism in Bacillus coagulans (strain 2-6)
Subsystem of Path2Models BMID000000140915, a genome-scale metabolic model of Bacillus coagulans (strain 2-6). It holds 6 reactions and 19 genes.
The model assigns no subsystems; reactions are grouped by the KEGG pathway of their KEGG reaction, so a group may be only a fragment of its pathway. Arrows are two-way because the pipeline did not curate directions.

1. UDP-N-acetylmuramoyl-L-alanine:D-glutamate ligase(ADP-forming), EC 6.3.2.9
   H(+) + ADP + phosphate + UDP-N-acetylmuramoyl-L-alanyl-D-glutamate(4-) ⇌ UDP-N-acetylmuramoyl-L-alaninate(3-) + ATP + D-glutamate  (intracellular)
   Genes: BCO26_1018 or MetaCyc_GHC1_1039_MONOMER
   KEGG R02783

2. glutamate racemase, EC 5.1.1.3
   L-glutamate ⇌ D-glutamate  (intracellular)
   Genes: BCO26_1904 or MetaCyc_GHC1_1927_MONOMER
   KEGG R00260

3. UDP-N-acetylmuramate:L-alanine ligase (ADP-forming), EC 6.3.2.8
   H(+) + UDP-N-acetylmuramoyl-L-alaninate(3-) + ADP + phosphate ⇌ ATP + L-alanine zwitterion + UDP-N-acetyl-alpha-D-muramate  (intracellular)
   Genes: BCO26_2031 or MetaCyc_GHC1_2054_MONOMER
   KEGG R03193

4. L-Glutamine amidohydrolase, EC 1.4.1.13, 1.4.7.1, 3.5.1.2, 3.5.1.38, 4.3.3.6, 6.3.5.4, 6.3.5.5
   H2O + L-glutamine zwitterion ⇌ NH4(+) + L-glutamate  (intracellular)
   Genes: BCO26_1501 or MetaCyc_GHC1_1066_MONOMER or MetaCyc_GHC1_1067_MONOMER or MetaCyc_GHC1_1496_MONOMER or MetaCyc_GHC1_1497_MONOMER or MetaCyc_GHC1_2088_MONOMER or MetaCyc_GHC1_2395_MONOMER or MetaCyc_GHC1_2958_MONOMER
   KEGG R00256

5. L-glutamate:NAD+ oxidoreductase (deaminating), EC 1.4.1.2, 1.4.1.3, 1.4.1.4
   H2O + NAD(+) + L-glutamate ⇌ H(+) + NADH(2-) + NH4(+) + 2-oxoglutarate  (intracellular)
   Genes: BCO26_1576 or BCO26_0599 or BCO26_1525 or BCO26_2330 or BCO26_2331
   KEGG R00243

6. L-Glutamate:NADP+ oxidoreductase (deaminating), EC 1.4.1.13, 1.4.1.2, 1.4.1.3, 1.4.1.4
   H2O + NADP(+) + L-glutamate ⇌ H(+) + NH4(+) + 2-oxoglutarate + NADPH  (intracellular)
   Genes: BCO26_0599 or BCO26_1525 or BCO26_1576 or BCO26_2330 or BCO26_2331 or MetaCyc_GHC1_2395_MONOMER
   KEGG R00248